One subsystem of AGORA2 Escherichia coli KTE111, a genome-scale metabolic model of Escherichia coli KTE111, version 2.01: 205 reactions and 71 genes (part 2 of 2).

104. isotetradecanoyl-1-acylglycerol-3-phosphate O-acyltransferase, EC 2.3.1.51
   1-isotetradecanoyl-sn-glycerol 3-phosphate (12-methyl-tridecanoyl, iso-C14) + fa1coa,Iso-C14:0 CoA Isotetradecanoyl-CoA → Coenzyme A + proton + 1,2-diisotetradecanoyl-sn-glycerol 3-phosphate (12-methyl-tridecanoyl, iso-C14)  (cytosol)
   Genes: A1WY_RS05620 or WP_000965722.1
   MetaNetX MNXR28673

105. isotetradecanoyl-phosphatidate cytidylyltransferase, EC 2.7.7.41
   CTP + proton + 1,2-diisotetradecanoyl-sn-glycerol 3-phosphate (12-methyl-tridecanoyl, iso-C14) → CDP-1,2-diisotetradecanoylglycerol (12-methyl-tridecanoyl, iso-C14) + Diphosphate  (cytosol)
   Genes: WP_000922446.1 or A1WY_RS13390 or A1WY_RS19220
   MetaNetX MNXR80503

106. isotetradecanoyl-CDPdiacylglycerolsn-glycerol-3-phosphate 3-phosphatidyltransferase, EC 2.7.8.5
   CDP-1,2-diisotetradecanoylglycerol (12-methyl-tridecanoyl, iso-C14) + Glycerol 3-phosphate → CMP + proton + Phosphatidylglycerophosphate (12-methyltridecanoyl, iso-C14)  (cytosol)
   Genes: A1WY_RS10945 or WP_001160187.1 or A1WY_RS13395
   MetaNetX MNXR28718

107. isotetradecanoyl-Phosphatidylglycerophosphate phosphohydrolase, EC 3.1.3.27
   Water + Phosphatidylglycerophosphate (12-methyltridecanoyl, iso-C14) → Phosphatidylglycerol (12-methyltridecanoyl, iso-C14) + hydrogenphosphate  (cytosol)
   Genes: (A1WY_RS18155 or WP_000154044.1) or (A1WY_RS13880 or WP_001256538.1)
   MetaNetX MNXR28724

108. isotetradecanoyl-CDPdiacylglycerol-serine O-phosphatidyltransferase, EC 2.7.8.8
   CDP-1,2-diisotetradecanoylglycerol (12-methyl-tridecanoyl, iso-C14) + L-serine → CMP + proton + Phosphatidylserine (12-methyl-tridecanoyl, iso-C14)  (cytosol)
   Genes: A1WY_RS07790
   MetaNetX MNXR28685

109. isotetradecanoyl-phosphatidylserine decarboxylase, EC 4.1.1.65
   proton + Phosphatidylserine (12-methyl-tridecanoyl, iso-C14) → Carbon dioxide + Phosphatidylethanolamine (12-methyl-tridecanoyl, iso-C14)  (cytosol)
   Genes: A1WY_RS21280
   MetaNetX MNXR28691

110. isopentadecanoyl-glycerol-3-phosphate O-acyltransferase, EC 2.3.1.15
   Glycerol 3-phosphate + proton + fa3coa,Iso-C15:0 CoA Isopentadecanoyl-CoA → 1-isopentadecanoyl-sn-glycerol 3-phosphate (13-methyl-tetradecanoyl, iso-C15) + Coenzyme A  (cytosol)
   Genes: (A1WY_RS21890 or WP_001272796.1) or (A1WY_RS05430 and A1WY_RS14975)
   MetaNetX MNXR28665

111. isopentadecanoyl-1-acylglycerol-3-phosphate O-acyltransferase, EC 2.3.1.51
   1-isopentadecanoyl-sn-glycerol 3-phosphate (13-methyl-tetradecanoyl, iso-C15) + fa3coa,Iso-C15:0 CoA Isopentadecanoyl-CoA → Coenzyme A + proton + 1,2-diisopentadecanoyl-sn-glycerol 3-phosphate (13-methyl-tetradecanoyl, iso-C15)  (cytosol)
   Genes: WP_000965722.1 or A1WY_RS05620
   MetaNetX MNXR28674

112. isopentadecanoyl-phosphatidate cytidylyltransferase, EC 2.7.7.41
   CTP + proton + 1,2-diisopentadecanoyl-sn-glycerol 3-phosphate (13-methyl-tetradecanoyl, iso-C15) → CDP-1,2-diisopentadecanoylglycerol (13-methyl-tetradecanoyl, iso-C15) + Diphosphate  (cytosol)
   Genes: A1WY_RS19220 or WP_000922446.1 or A1WY_RS13390
   MetaNetX MNXR80504

113. isopentadecanoyl-CDPdiacylglycerolsn-glycerol-3-phosphate 3-phosphatidyltransferase, EC 2.7.8.5
   CDP-1,2-diisopentadecanoylglycerol (13-methyl-tetradecanoyl, iso-C15) + Glycerol 3-phosphate → CMP + proton + Phosphatidylglycerophosphate (13-methyltetradecanoyl, iso-C15)  (cytosol)
   Genes: A1WY_RS10945 or A1WY_RS13395 or WP_001160187.1
   MetaNetX MNXR28719

114. isopentadecanoyl-Phosphatidylglycerophosphate phosphohydrolase, EC 3.1.3.27
   Water + Phosphatidylglycerophosphate (13-methyltetradecanoyl, iso-C15) → Phosphatidylglycerol (13-methyltetradecanoyl, iso-C15) + hydrogenphosphate  (cytosol)
   Genes: (WP_000154044.1 or A1WY_RS18155) or (WP_001256538.1 or A1WY_RS13880)
   MetaNetX MNXR28725

115. isopentadecanoyl-CDPdiacylglycerol-serine O-phosphatidyltransferase, EC 2.7.8.8
   CDP-1,2-diisopentadecanoylglycerol (13-methyl-tetradecanoyl, iso-C15) + L-serine → CMP + proton + Phosphatidylserine (13-methyl-tetradecanoyl, iso-C15)  (cytosol)
   Genes: A1WY_RS07790
   MetaNetX MNXR28686

116. isopentadecanoyl-phosphatidylserine decarboxylase, EC 4.1.1.65
   proton + Phosphatidylserine (13-methyl-tetradecanoyl, iso-C15) → Carbon dioxide + Phosphatidylethanolamine (13-methyl-tetradecanoyl, iso-C15)  (cytosol)
   Genes: A1WY_RS21280
   MetaNetX MNXR28692

117. isohexadecanoyl-glycerol-3-phosphate O-acyltransferase, EC 2.3.1.15
   Glycerol 3-phosphate + proton + fa6coa,Iso-C16:0 CoA Isohexadecanoyl-CoA → 1-isohexadecanoyl-sn-glycerol 3-phosphate (14-methyl-pentadecanoyl, iso-C16) + Coenzyme A  (cytosol)
   Genes: (WP_001272796.1 or A1WY_RS21890) or (A1WY_RS05430 and A1WY_RS14975)
   MetaNetX MNXR28667

118. isohexadecanoyl-1-acylglycerol-3-phosphate O-acyltransferase, EC 2.3.1.51
   1-isohexadecanoyl-sn-glycerol 3-phosphate (14-methyl-pentadecanoyl, iso-C16) + fa6coa,Iso-C16:0 CoA Isohexadecanoyl-CoA → Coenzyme A + proton + 1,2-diisohexadecanoyl-sn-glycerol 3-phosphate (14-methyl-pentadecanoyl, iso-C16)  (cytosol)
   Genes: A1WY_RS05620 or WP_000965722.1
   MetaNetX MNXR28676

119. isohexadecanoyl-phosphatidate cytidylyltransferase, EC 2.7.7.41
   CTP + proton + 1,2-diisohexadecanoyl-sn-glycerol 3-phosphate (14-methyl-pentadecanoyl, iso-C16) → CDP-1,2-diisohexadecanoylglycerol (14-methyl-pentadecanoyl, iso-C16) + Diphosphate  (cytosol)
   Genes: WP_000922446.1 or A1WY_RS13390 or A1WY_RS19220
   MetaNetX MNXR80506

120. isohexadecanoyl-CDPdiacylglycerolsn-glycerol-3-phosphate 3-phosphatidyltransferase, EC 2.7.8.5
   CDP-1,2-diisohexadecanoylglycerol (14-methyl-pentadecanoyl, iso-C16) + Glycerol 3-phosphate → CMP + proton + Phosphatidylglycerophosphate (14-methylpentadecanoyl, iso-C16)  (cytosol)
   Genes: A1WY_RS10945 or A1WY_RS13395 or WP_001160187.1
   MetaNetX MNXR28721

121. isohexadecanoyl-Phosphatidylglycerophosphate phosphohydrolase, EC 3.1.3.27
   Water + Phosphatidylglycerophosphate (14-methylpentadecanoyl, iso-C16) → Phosphatidylglycerol (14-methylpentadecanoyl, iso-C16) + hydrogenphosphate  (cytosol)
   Genes: (WP_000154044.1 or A1WY_RS18155) or (A1WY_RS13880 or WP_001256538.1)
   MetaNetX MNXR28727

122. isohexadecanoyl-CDPdiacylglycerol-serine O-phosphatidyltransferase, EC 2.7.8.8
   CDP-1,2-diisohexadecanoylglycerol (14-methyl-pentadecanoyl, iso-C16) + L-serine → CMP + proton + Phosphatidylserine (14-methyl-pentadecanoyl, iso-C16)  (cytosol)
   Genes: A1WY_RS07790
   MetaNetX MNXR28688

123. isohexadecanoyl-phosphatidylserine decarboxylase, EC 4.1.1.65
   proton + Phosphatidylserine (14-methyl-pentadecanoyl, iso-C16) → Carbon dioxide + Phosphatidylethanolamine (14-methyl-pentadecanoyl, iso-C16)  (cytosol)
   Genes: A1WY_RS21280
   MetaNetX MNXR28694

124. isoheptadecanoyl-glycerol-3-phosphate O-acyltransferase, EC 2.3.1.15
   Glycerol 3-phosphate + fa11coa, Iso-C17:0 CoA Isoheptadecanoyl-CoA → 1-isoheptadecanoyl-sn-glycerol 3-phosphate (15-methyl-hexadecanoyl, iso-C17) + Coenzyme A  (cytosol)
   Genes: (A1WY_RS21890 or WP_001272796.1) or (A1WY_RS14975 and A1WY_RS05430)
   MetaNetX MNXR28662

125. isoheptadecanoyl-1-acylglycerol-3-phosphate O-acyltransferase, EC 2.3.1.51
   1-isoheptadecanoyl-sn-glycerol 3-phosphate (15-methyl-hexadecanoyl, iso-C17) + fa11coa, Iso-C17:0 CoA Isoheptadecanoyl-CoA → Coenzyme A + 1,2-diisoheptadecanoyl-sn-glycerol 3-phosphate (15-methyl-hexadecanoyl, iso-C17)  (cytosol)
   Genes: WP_000965722.1 or A1WY_RS05620
   MetaNetX MNXR28672

126. isoheptadecanoyl-phosphatidate cytidylyltransferase, EC 2.7.7.41
   CTP + proton + 1,2-diisoheptadecanoyl-sn-glycerol 3-phosphate (15-methyl-hexadecanoyl, iso-C17) → CDP-1,2-diisoheptadecanoylglycerol (15-methyl-hexadecanoyl, iso-C17) + Diphosphate  (cytosol)
   Genes: A1WY_RS19220 or A1WY_RS13390 or WP_000922446.1
   MetaNetX MNXR80501

127. isoheptadecanoyl-CDPdiacylglycerolsn-glycerol-3-phosphate 3-phosphatidyltransferase, EC 2.7.8.5
   CDP-1,2-diisoheptadecanoylglycerol (15-methyl-hexadecanoyl, iso-C17) + Glycerol 3-phosphate → CMP + proton + Phosphatidylglycerophosphate (15-methyl-hexadecanoyl, iso-C17)  (cytosol)
   Genes: WP_001160187.1 or A1WY_RS13395 or A1WY_RS10945
   MetaNetX MNXR28716

128. isoheptadecanoyl-Phosphatidylglycerophosphate phosphohydrolase, EC 3.1.3.27
   Water + Phosphatidylglycerophosphate (15-methyl-hexadecanoyl, iso-C17) → Phosphatidylglycerol (15-methyl-hexadecanoyl, iso-C17) + hydrogenphosphate  (cytosol)
   Genes: (WP_000154044.1 or A1WY_RS18155) or (WP_001256538.1 or A1WY_RS13880)
   MetaNetX MNXR28722

129. isoheptadecanoyl-CDPdiacylglycerol-serine O-phosphatidyltransferase, EC 2.7.8.8
   CDP-1,2-diisoheptadecanoylglycerol (15-methyl-hexadecanoyl, iso-C17) + L-serine → CMP + proton + Phosphatidylserine (15-methyl-hexadecanoyl, iso-C17)  (cytosol)
   Genes: A1WY_RS07790
   MetaNetX MNXR28683

130. isoheptadecanoyl-phosphatidylserine decarboxylase, EC 4.1.1.65
   proton + Phosphatidylserine (15-methyl-hexadecanoyl, iso-C17) → Carbon dioxide + Phosphatidylethanolamine (15-methyl-hexadecanoyl, iso-C17)  (cytosol)
   Genes: A1WY_RS21280
   MetaNetX MNXR28689

131. Glycerol-3-Phosphate Dehydrogenase (NAD), EC 1.1.1.94
   Glycerol 3-phosphate + Nicotinamide adenine dinucleotide ⇌ Dihydroxyacetone phosphate + proton + Nicotinamide adenine dinucleotide - reduced  (cytosol)
   Genes: A1WY_RS02765 or A1WY_RS02765
   MetaNetX MNXR2438

132. Alkaline Phosphatase, EC 3.1.3.1
   Dihydroxyacetone phosphate + Water → glycerone + hydrogenphosphate  (cytosol)
   Genes: WP_000814403.1 or A1WY_RS18320
   MetaNetX MNXR662

133. Acyl-CoA:glycerone-phosphate O-acyltransferase
   Acyl coenzyme A + Dihydroxyacetone phosphate ⇌ 1-acylglycerone 3-phosphate(2-) + Coenzyme A + proton  (cytosol)
   Genes: A1WY_RS22035 or WP_001122777.1

134. glycerol-3-phosphate dehydrogenase (NADP), EC 1.1.1.94
   Glycerol 3-phosphate + Nicotinamide adenine dinucleotide phosphate → Dihydroxyacetone phosphate + proton + Nicotinamide adenine dinucleotide phosphate - reduced  (cytosol)
   Genes: A1WY_RS02765 or A1WY_RS02765
   Rhea 11099; KEGG R00844; MetaNetX MNXR99877

135. glycerol-3-phosphate dehydrogenase (ubiquinone-8), EC 1.1.99.5
   Glycerol 3-phosphate + Ubiquinone-8 → Dihydroxyacetone phosphate + Ubiquinol-8  (cytosol)
   Genes: (A1WY_RS03660 or WP_000448136.1) or ((WP_001567758.1 or A1WY_RS09315) and (WP_000857257.1 or A1WY_RS09320))
   MetaNetX MNXR69074

136. glycerol-3-phosphate dehydrogenase (menaquinone-8), EC 1.1.99.5
   Glycerol 3-phosphate + Menaquinone 8 → Dihydroxyacetone phosphate + Menaquinol 8  (cytosol)
   Genes: (WP_000448136.1 or A1WY_RS03660) or ((WP_000857257.1 or A1WY_RS09320) and (WP_001567758.1 or A1WY_RS09315))
   MetaNetX MNXR26706

137. glycerol-3-phosphate dehydrogenase (demethylmenaquinone-8), EC 1.1.99.5
   2-Demethylmenaquinone 8 + Glycerol 3-phosphate → 2-Demethylmenaquinol 8 + Dihydroxyacetone phosphate  (cytosol)
   Genes: (WP_000448136.1 or A1WY_RS03660) or ((A1WY_RS09315 or WP_001567758.1) and (A1WY_RS09320 or WP_000857257.1))
   MetaNetX MNXR69075

138. glycerol 3 phosphate dehydrogenase FAD irreversible
   Flavin adenine dinucleotide oxidized + Glycerol 3-phosphate → Dihydroxyacetone phosphate + Flavin adenine dinucleotide reduced  (cytosol)
   Genes: (WP_001567758.1 or A1WY_RS09315) or (A1WY_RS03660 or WP_000448136.1) or (A1WY_RS09320 or WP_000857257.1)

139. Phosphatidylserine syntase (n-C14:0), EC 2.7.8.8
   CDP-1,2-ditetradecanoylglycerol + L-serine → CMP + proton + phosphatidylserine (ditetradecanoyl, n-C14:0)  (cytosol)
   Genes: A1WY_RS07790
   MetaNetX MNXR69813

140. Phosphatidylserine decarboxylase (n-C14:0), EC 4.1.1.65
   proton + phosphatidylserine (ditetradecanoyl, n-C14:0) → Carbon dioxide + phosphatidylethanolamine (ditetradecanoyl, n-C14:0)  (cytosol)
   Genes: A1WY_RS21280
   MetaNetX MNXR69802

141. N-Acyl-L-amino-acid amidohydrolase
   N-Acyl-L-amino acid + Water ⇌ R total + proton + L-2-Amino acid  (cytosol)
   Genes: WP_001567804.1

142. 6-carboxyhexanoate-CoA ligase, EC 6.2.1.14
   ATP + Coenzyme A + Pimelate → AMP + Pimeloyl-CoA + Diphosphate  (cytosol)
   MetaNetX MNXR1141

143. Choline Phosphate Cytididyltransferase, EC 2.7.7.15
   choline phosphate(1-) + CTP + proton → CDPcholine + Diphosphate  (cytosol)
   Genes: WP_071524863.1
   Rhea 19000; KEGG R01890; MetaNetX MNXR96686

144. CDPcholine:1-alkenyl-2-acylglycerol cholinephosphotransferase
   1-Alkenyl-2-acylglycerol + CDPcholine ⇌ Choline plasmalogen + CMP + proton  (cytosol)
   Genes: WP_001297350.1

145. Choline-Phosphate Cytidylyltransferase, EC 2.7.7.15
   CTP + proton + N-Trimethyl-2-aminoethylphosphonate → CMP-N-trimethyl-2-aminoethylphosphonate + Diphosphate  (cytosol)
   Genes: WP_071524863.1

146. diacylglycerol kinase (n-C12:0), EC 2.7.1.107
   1,2-Diacyl-sn-glycerol (didodecanoyl, n-C12:0) + ATP → ADP + proton + 1,2-didodecanoyl-sn-glycerol 3-phosphate  (cytosol)
   Genes: WP_000002907.1 or A1WY_RS21885
   MetaNetX MNXR94179

147. diacylglycerol kinase (n-C14:0), EC 2.7.1.107
   1,2-Diacyl-sn-glycerol (ditetradecanoyl, n-C14:0) + ATP → ADP + proton + 1,2-ditetradecanoyl-sn-glycerol 3-phosphate  (cytosol)
   Genes: WP_000002907.1 or A1WY_RS21885
   MetaNetX MNXR94180

148. diacylglycerol kinase (n-C14:1), EC 2.7.1.107
   1,2-Diacyl-sn-glycerol (ditetradec-7-enoyl, n-C14:1) + ATP → ADP + proton + 1,2-ditetradec-7-enoyl-sn-glycerol 3-phosphate  (cytosol)
   Genes: WP_000002907.1 or A1WY_RS21885
   MetaNetX MNXR94181

149. diacylglycerol kinase (n-C16:0), EC 2.7.1.107
   1,2-Diacyl-sn-glycerol (dihexadecanoyl, n-C16:0) + ATP → ADP + proton + 1,2-dihexadecanoyl-sn-glycerol 3-phosphate  (cytosol)
   Genes: A1WY_RS21885 or WP_000002907.1
   MetaNetX MNXR82117

150. diacylglycerol kinase (n-C16:1), EC 2.7.1.107
   1,2-Diacyl-sn-glycerol (dihexadec-9-enoyl, n-C16:1) + ATP → ADP + proton + 1,2-dihexadec-9-enoyl-sn-glycerol 3-phosphate  (cytosol)
   Genes: WP_000002907.1 or A1WY_RS21885
   MetaNetX MNXR94182

151. diacylglycerol kinase (n-C18:0), EC 2.7.1.107
   1,2-Diacyl-sn-glycerol (dioctadecanoyl, n-C18:0) + ATP → ADP + proton + 1,2-dioctadecanoyl-sn-glycerol 3-phosphate  (cytosol)
   Genes: A1WY_RS21885 or WP_000002907.1
   MetaNetX MNXR94183

152. diacylglycerol kinase (n-C18:1), EC 2.7.1.107
   1,2-Diacyl-sn-glycerol (dioctadec-11-enoyl, n-C18:1) + ATP → ADP + proton + 1,2-dioctadec-11-enoyl-sn-glycerol 3-phosphate  (cytosol)
   Genes: WP_000002907.1 or A1WY_RS21885
   MetaNetX MNXR94184

153. Ethanolamine-Phosphate Cytidylyltransferase, EC 2.7.7.14
   (2-Aminoethyl)phosphonate + CTP + proton → CMP-2-aminoethylphosphonate + Diphosphate  (cytosol)
   Genes: A1WY_RS17150

154. Glycerophosphodiester Phosphodiesterase (Glycerophosphocholine), EC 3.1.4.2, 3.1.4.46
   sn-Glycero-3-phosphocholine + Water → Choline + Glycerol 3-phosphate + proton  (cytosol)
   Genes: (WP_000073613.1 or WP_000779090.1 or A1WY_RS03565) or A1WY_RS09330
   Rhea 16064; KEGG R01030; MetaNetX MNXR100410

155. Choline dehydrogenase (NADP)
   Choline + Nicotinamide adenine dinucleotide phosphate ⇌ betaine aldehyde + proton + Nicotinamide adenine dinucleotide phosphate - reduced  (cytosol)
   Genes: WP_001058802.1 or A1WY_RS13055 or A1WY_RS20775 or A1WY_RS14350 or A1WY_RS18565 or WP_001472660.1

156. Phosphatidylcholine:Sterol O-Acyltransferase, EC 2.3.1.43
   cholesterol + Phosphatidylcholine → lysophosphatidylcholine + cholesterol ester  (cytosol)
   Genes: WP_000524970.1 or WP_000118826.1 or A1WY_RS16520
   Rhea 21207; KEGG R02114

157. Lysolecithin 2,3-acylmutase
   2-Acyl-Sn-Glycero-3-Phosphocholine ⇌ lysophosphatidylcholine  (cytosol)
   Genes: WP_000071134.1 or A1WY_RS04845

158. anteisoheptadecanoyl-Diacylglycerol kinase, EC 2.7.1.107
   1,2-Dianteisoheptadecanoyl-sn-glycerol + ATP → ADP + proton + 1,2-dianteisoheptadecanoyl-sn-glycerol 3-phosphate (14-methyl-hexadecanoyl, anteiso-C17)  (cytosol)
   Genes: WP_000002907.1 or A1WY_RS21885
   MetaNetX MNXR28711

159. anteisopentadecanoyl-Diacylglycerol kinase, EC 2.7.1.107
   1,2-Dianteisopentadecanoyl-sn-glycerol + ATP → ADP + proton + 1,2-dianteisopentadecanoyl-sn-glycerol 3-phosphate (12-methyl-tetradecanoyl, anteiso-C15)  (cytosol)
   Genes: WP_000002907.1 or A1WY_RS21885
   MetaNetX MNXR28714

160. isoheptadecanoyl-Diacylglycerol kinase, EC 2.7.1.107
   1,2-Diisoheptadecanoyl-sn-glycerol + ATP → ADP + proton + 1,2-diisoheptadecanoyl-sn-glycerol 3-phosphate (15-methyl-hexadecanoyl, iso-C17)  (cytosol)
   Genes: A1WY_RS21885 or WP_000002907.1
   MetaNetX MNXR28710

161. isohexadecanoyl-Diacylglycerol kinase, EC 2.7.1.107
   1,2-Diisohexadecanoyl-sn-glycerol + ATP → ADP + proton + 1,2-diisohexadecanoyl-sn-glycerol 3-phosphate (14-methyl-pentadecanoyl, iso-C16)  (cytosol)
   Genes: A1WY_RS21885 or WP_000002907.1
   MetaNetX MNXR28715

162. isopentadecanoyl-Diacylglycerol kinase, EC 2.7.1.107
   1,2-Diisopentadecanoyl-sn-glycerol + ATP → ADP + proton + 1,2-diisopentadecanoyl-sn-glycerol 3-phosphate (13-methyl-tetradecanoyl, iso-C15)  (cytosol)
   Genes: A1WY_RS21885 or WP_000002907.1
   MetaNetX MNXR28713

163. isotetradecanoyl-Diacylglycerol kinase, EC 2.7.1.107
   1,2-Diisotetradecanoyl-sn-glycerol + ATP → ADP + proton + 1,2-diisotetradecanoyl-sn-glycerol 3-phosphate (12-methyl-tridecanoyl, iso-C14)  (cytosol)
   Genes: A1WY_RS21885 or WP_000002907.1
   MetaNetX MNXR28712

164. Lysophospholipase L1 (2-acylglycerophosphoethanolamine, n-C12:0), EC 3.1.1.5
   1-Acyl-sn-glycero-3-phosphoethanolamine (n-C12:0) + Water → laurate + sn-Glycero-3-phosphoethanolamine + proton  (cytosol)
   Genes: WP_000487670.1 or A1WY_RS01525
   MetaNetX MNXR94194

165. Glycerophosphodiester phosphodiesterase (Glycerophosphoethanolamine), EC 3.1.4.46
   sn-Glycero-3-phosphoethanolamine + Water → Ethanolamine + Glycerol 3-phosphate + proton  (cytosol)
   Genes: (A1WY_RS03565 or WP_000779090.1 or WP_000073613.1) or A1WY_RS09330
   MetaNetX MNXR2803

166. Lysophospholipase L1 (2-acylglycerophosphoethanolamine, n-C14:0), EC 3.1.1.5
   1-Acyl-sn-glycero-3-phosphoethanolamine (n-C14:0) + Water → sn-Glycero-3-phosphoethanolamine + proton + tetradecanoate (n-C14:0)  (cytosol)
   Genes: A1WY_RS01525 or WP_000487670.1
   MetaNetX MNXR3277

167. Lysophospholipase L1 (2-acylglycerophosphoethanolamine, n-C14:1), EC 3.1.1.5
   1-Acyl-sn-glycero-3-phosphoethanolamine (n-C14:1) + Water → sn-Glycero-3-phosphoethanolamine + proton + tetradecenoate (n-C14:1)  (cytosol)
   Genes: WP_000487670.1 or A1WY_RS01525
   MetaNetX MNXR94195

168. Lysophospholipase L1 (2-acylglycerophosphoethanolamine, n-C16:0), EC 3.1.1.5
   1-Acyl-sn-glycero-3-phosphoethanolamine (n-C16:0) + Water → sn-Glycero-3-phosphoethanolamine + proton + Hexadecanoate (n-C16:0)  (cytosol)
   Genes: A1WY_RS01525 or WP_000487670.1
   MetaNetX MNXR3279

169. Lysophospholipase L1 (2-acylglycerophosphoethanolamine, n-C16:1), EC 3.1.1.5
   1-Acyl-sn-glycero-3-phosphoethanolamine (n-C16:1) + Water → sn-Glycero-3-phosphoethanolamine + proton + Hexadecenoate (n-C16:1)  (cytosol)
   Genes: WP_000487670.1 or A1WY_RS01525
   MetaNetX MNXR94196

170. Lysophospholipase L1 (2-acylglycerophosphoethanolamine, n-C18:0), EC 3.1.1.5
   1-Acyl-sn-glycero-3-phosphoethanolamine (n-C18:0) + Water → sn-Glycero-3-phosphoethanolamine + proton + octadecanoate (n-C18:0)  (cytosol)
   Genes: A1WY_RS01525 or WP_000487670.1
   MetaNetX MNXR80382

171. Lysophospholipase L1 (2-acylglycerophosphoethanolamine, n-C18:1), EC 3.1.1.5
   1-Acyl-sn-glycero-3-phosphoethanolamine (n-C18:1) + Water → sn-Glycero-3-phosphoethanolamine + proton + octadecenoate (n-C18:1)  (cytosol)
   Genes: A1WY_RS01525 or WP_000487670.1
   MetaNetX MNXR80383

172. Lysophospholipase L1 (2-acylglycerophosphoglycerol, n-C12:0), EC 3.1.1.5
   1-Acyl-sn-glycero-3-phosphoglycerol (n-C12:0) + Water → laurate + Glycerophosphoglycerol + proton  (cytosol)
   Genes: WP_000487670.1 or A1WY_RS01525
   MetaNetX MNXR94197

173. Glycerophosphodiester phosphodiesterase (Glycerophosphoglycerol), EC 3.1.4.46
   Glycerophosphoglycerol + Water → Glycerol 3-phosphate + Glycerol + proton  (cytosol)
   Genes: (A1WY_RS03565 or WP_000779090.1 or WP_000073613.1) or A1WY_RS09330
   MetaNetX MNXR69183

174. Lysophospholipase L1 (2-acylglycerophosphoglycerol, n-C14:0), EC 3.1.1.5
   1-Acyl-sn-glycero-3-phosphoglycerol (n-C14:0) + Water → Glycerophosphoglycerol + proton + tetradecanoate (n-C14:0)  (cytosol)
   Genes: WP_000487670.1 or A1WY_RS01525
   MetaNetX MNXR94198

175. Lysophospholipase L1 (2-acylglycerophosphoglycerol, n-C14:1), EC 3.1.1.5
   1-Acyl-sn-glycero-3-phosphoglycerol (n-C14:1) + Water → Glycerophosphoglycerol + proton + tetradecenoate (n-C14:1)  (cytosol)
   Genes: A1WY_RS01525 or WP_000487670.1
   MetaNetX MNXR94199

176. Lysophospholipase L1 (2-acylglycerophosphoglycerol, n-C16:0), EC 3.1.1.5
   1-Acyl-sn-glycero-3-phosphoglycerol (n-C16:0) + Water → Glycerophosphoglycerol + proton + Hexadecanoate (n-C16:0)  (cytosol)
   Genes: A1WY_RS01525 or WP_000487670.1
   MetaNetX MNXR94200

177. Lysophospholipase L1 (2-acylglycerophosphoglycerol, n-C16:1), EC 3.1.1.5
   1-Acyl-sn-glycero-3-phosphoglycerol (n-C16:1) + Water → Glycerophosphoglycerol + proton + Hexadecenoate (n-C16:1)  (cytosol)
   Genes: A1WY_RS01525 or WP_000487670.1
   MetaNetX MNXR94201

178. Lysophospholipase L1 (2-acylglycerophosphoglycerol, n-C18:0), EC 3.1.1.5
   1-Acyl-sn-glycero-3-phosphoglycerol (n-C18:0) + Water → Glycerophosphoglycerol + proton + octadecanoate (n-C18:0)  (cytosol)
   Genes: A1WY_RS01525 or WP_000487670.1
   MetaNetX MNXR94202

179. Lysophospholipase L1 (2-acylglycerophosphoglycerol, n-C18:1), EC 3.1.1.5
   1-Acyl-sn-glycero-3-phosphoglycerol (n-C18:1) + Water → Glycerophosphoglycerol + proton + octadecenoate (n-C18:1)  (cytosol)
   Genes: WP_000487670.1 or A1WY_RS01525
   MetaNetX MNXR69346

180. Lysophospholipase L2 (2-acylglycerophosphotidate, n-C12:0), EC 3.1.1.5
   2-dodecanoyl-sn-glycerol 3-phosphate + Water → laurate + Glycerol 3-phosphate + 2 proton  (cytosol)
   Genes: A1WY_RS01525 or WP_000487670.1
   MetaNetX MNXR69347

181. Lysophospholipase L2 (2-acylglycerophosphotidate, n-C14:0), EC 3.1.1.5
   2-tetradecanoyl-sn-glycerol 3-phosphate + Water → Glycerol 3-phosphate + 2 proton + tetradecanoate (n-C14:0)  (cytosol)
   Genes: A1WY_RS01525 or WP_000487670.1
   MetaNetX MNXR69348

182. Lysophospholipase L2 (2-acylglycerophosphotidate, n-C14:1), EC 3.1.1.5
   2-tetradec-7-enoyl-sn-glycerol 3-phosphate + Water → Glycerol 3-phosphate + 2 proton + tetradecenoate (n-C14:1)  (cytosol)
   Genes: A1WY_RS01525 or WP_000487670.1
   MetaNetX MNXR69349

183. Lysophospholipase L2 (2-acylglycerophosphotidate, n-C16:0), EC 3.1.1.5
   2-hexadecanoyl-sn-glycerol 3-phosphate + Water → Glycerol 3-phosphate + 2 proton + Hexadecanoate (n-C16:0)  (cytosol)
   Genes: WP_000487670.1 or A1WY_RS01525
   MetaNetX MNXR83224

184. Lysophospholipase L2 (2-acylglycerophosphotidate, n-C16:1), EC 3.1.1.5
   2-hexadec-9-enoyl-sn-glycerol 3-phosphate + Water → Glycerol 3-phosphate + 2 proton + Hexadecenoate (n-C16:1)  (cytosol)
   Genes: WP_000487670.1 or A1WY_RS01525
   MetaNetX MNXR80385

185. Lysophospholipase L2 (2-acylglycerophosphotidate, n-C18:0), EC 3.1.1.5
   2-octadecanoyl-sn-glycerol 3-phosphate + Water → Glycerol 3-phosphate + 2 proton + octadecanoate (n-C18:0)  (cytosol)
   Genes: A1WY_RS01525 or WP_000487670.1
   MetaNetX MNXR83225

186. Lysophospholipase L2 (2-acylglycerophosphotidate, n-C18:1), EC 3.1.1.5
   2-octadec-11-enoyl-sn-glycerol 3-phosphate + Water → Glycerol 3-phosphate + 2 proton + octadecenoate (n-C18:1)  (cytosol)
   Genes: WP_000487670.1 or A1WY_RS01525
   MetaNetX MNXR69352

187. Lysophospholipase L2 (2-acylglycerophosphoethanolamine, n-C12:0), EC 3.1.1.5
   2-Acyl-sn-glycero-3-phosphoethanolamine (n-C12:0) + Water → laurate + sn-Glycero-3-phosphoethanolamine + proton  (cytosol)
   Genes: A1WY_RS01525 or WP_000487670.1
   MetaNetX MNXR94217

188. Lysophospholipase L2 (2-acylglycerophosphoethanolamine, n-C14:0), EC 3.1.1.5
   2-Acyl-sn-glycero-3-phosphoethanolamine (n-C14:0) + Water → sn-Glycero-3-phosphoethanolamine + proton + tetradecanoate (n-C14:0)  (cytosol)
   Genes: A1WY_RS01525 or WP_000487670.1
   MetaNetX MNXR3312

189. Lysophospholipase L2 (2-acylglycerophosphoethanolamine, n-C14:1), EC 3.1.1.5
   2-Acyl-sn-glycero-3-phosphoethanolamine (n-C14:1) + Water → sn-Glycero-3-phosphoethanolamine + proton + tetradecenoate (n-C14:1)  (cytosol)
   Genes: WP_000487670.1 or A1WY_RS01525
   MetaNetX MNXR94218

190. Lysophospholipase L2 (2-acylglycerophosphoethanolamine, n-C16:0), EC 3.1.1.5
   2-Acyl-sn-glycero-3-phosphoethanolamine (n-C16:0) + Water → sn-Glycero-3-phosphoethanolamine + proton + Hexadecanoate (n-C16:0)  (cytosol)
   Genes: A1WY_RS01525 or WP_000487670.1
   MetaNetX MNXR69370

191. Lysophospholipase L2 (2-acylglycerophosphoethanolamine, n-C16:1), EC 3.1.1.5
   2-Acyl-sn-glycero-3-phosphoethanolamine (n-C16:1) + Water → sn-Glycero-3-phosphoethanolamine + proton + Hexadecenoate (n-C16:1)  (cytosol)
   Genes: A1WY_RS01525 or WP_000487670.1
   MetaNetX MNXR94219

192. Lysophospholipase L2 (2-acylglycerophosphoethanolamine, n-C18:0), EC 3.1.1.5
   2-Acyl-sn-glycero-3-phosphoethanolamine (n-C18:0) + Water → sn-Glycero-3-phosphoethanolamine + proton + octadecanoate (n-C18:0)  (cytosol)
   Genes: A1WY_RS01525 or WP_000487670.1
   MetaNetX MNXR69371

193. Lysophospholipase L2 (2-acylglycerophosphoethanolamine, n-C18:1), EC 3.1.1.5
   2-Acyl-sn-glycero-3-phosphoethanolamine (n-C18:1) + Water → sn-Glycero-3-phosphoethanolamine + proton + octadecenoate (n-C18:1)  (cytosol)
   Genes: A1WY_RS01525 or WP_000487670.1
   MetaNetX MNXR94220

194. Lysophospholipase L2 (2-acylglycerophosphoglycerol, n-C12:0), EC 3.1.1.5
   2-Acyl-sn-glycero-3-phosphoglycerol (n-C12:0) + Water → laurate + Glycerophosphoglycerol + proton  (cytosol)
   Genes: A1WY_RS01525 or WP_000487670.1
   MetaNetX MNXR94221

195. Lysophospholipase L2 (2-acylglycerophosphoglycerol, n-C14:0), EC 3.1.1.5
   2-Acyl-sn-glycero-3-phosphoglycerol (n-C14:0) + Water → Glycerophosphoglycerol + proton + tetradecanoate (n-C14:0)  (cytosol)
   Genes: WP_000487670.1 or A1WY_RS01525
   MetaNetX MNXR94222

196. Lysophospholipase L2 (2-acylglycerophosphoglycerol, n-C14:1), EC 3.1.1.5
   2-Acyl-sn-glycero-3-phosphoglycerol (n-C14:1) + Water → Glycerophosphoglycerol + proton + tetradecenoate (n-C14:1)  (cytosol)
   Genes: A1WY_RS01525 or WP_000487670.1
   MetaNetX MNXR94223

197. Lysophospholipase L2 (2-acylglycerophosphoglycerol, n-C16:0), EC 3.1.1.5
   2-Acyl-sn-glycero-3-phosphoglycerol (n-C16:0) + Water → Glycerophosphoglycerol + proton + Hexadecanoate (n-C16:0)  (cytosol)
   Genes: WP_000487670.1 or A1WY_RS01525
   MetaNetX MNXR94224

198. Lysophospholipase L2 (2-acylglycerophosphoglycerol, n-C16:1), EC 3.1.1.5
   2-Acyl-sn-glycero-3-phosphoglycerol (n-C16:1) + Water → Glycerophosphoglycerol + proton + Hexadecenoate (n-C16:1)  (cytosol)
   Genes: A1WY_RS01525 or WP_000487670.1
   MetaNetX MNXR94225

199. Lysophospholipase L2 (2-acylglycerophosphoglycerol, n-C18:0), EC 3.1.1.5
   2-Acyl-sn-glycero-3-phosphoglycerol (n-C18:0) + Water → Glycerophosphoglycerol + proton + octadecanoate (n-C18:0)  (cytosol)
   Genes: A1WY_RS01525 or WP_000487670.1
   MetaNetX MNXR94226

200. Lysophospholipase L2 (2-acylglycerophosphoglycerol, n-C18:1), EC 3.1.1.5
   2-Acyl-sn-glycero-3-phosphoglycerol (n-C18:1) + Water → Glycerophosphoglycerol + proton + octadecenoate (n-C18:1)  (cytosol)
   Genes: WP_000487670.1 or A1WY_RS01525
   MetaNetX MNXR94227

201. Serine-phosphoethanolamine ethanolaminephosphohydrolase
   Water + Serine phosphoethanolamine ⇌ O-phosphonatoethanaminium(1-) + proton + L-serine  (cytosol)
   Genes: A1WY_RS05555

202. Phosphoethanolamine Cytidyltransferase, EC 2.7.7.14
   CTP + O-phosphonatoethanaminium(1-) + proton → CDP-ethanolamine(1-) + Diphosphate  (cytosol)
   Genes: A1WY_RS17150
   Rhea 24595; KEGG R02038; MetaNetX MNXR102498

203. Alkyl Acylglycerol Phosphoethanolamine Transferase
   1-alkyl 2-acylglycerol + CDP-ethanolamine(1-) + proton → 1-alkyl 2-acylglycerol 3-phosphoethanolamine + CMP + Water  (cytosol)
   Genes: WP_000964131.1 or A1WY_RS19645

204. S-Adenosyl-L-Methionine:Ethanolamine-Phosphate N-Methyltransferase, EC 2.1.1.103
   S-Adenosyl-L-methionine + O-phosphonatoethanaminium(1-) ⇌ N-methylethanolaminium phosphate(1-) + S-Adenosyl-L-homocysteine + proton  (cytosol)
   Genes: WP_000138995.1
   KEGG R02037; MetaNetX MNXR105345

205. CTP:N-methylethanolamine-phosphate cytidylyltransferase
   N-methylethanolaminium phosphate(1-) + CTP + proton ⇌ CDP-N-methylethanolamine + Diphosphate  (cytosol)
   Genes: WP_000246138.1 or A1WY_RS07035

Subsystem: Glycerophospholipid metabolism